Anaplerotic Reactions in an organism or community that the file does not name
Subsystem of 130 (SBRG/bigg_models), a genome-scale metabolic model of an organism or community that the file does not name. It holds 8 reactions and 10 genes.

- Isocitrate => Succinate + Glyoxylate in the cytosol. Isocitrate lyase (EC 4.1.3.1), encoded by ECDH1ME8569_3871.
- Glyoxylate + H2O + Acetyl-CoA => H+ + Coenzyme A + L-Malate in the cytosol. Malate synthase (EC 2.3.3.9), encoded by ECDH1ME8569_3870 or ECDH1ME8569_2875.
- Nicotinamide adenine dinucleotide + L-Malate => CO2 + Nicotinamide adenine dinucleotide - reduced + Pyruvate in the cytosol. Malic enzyme (NAD) (EC 1.1.1.38, 1.1.1.39), encoded by ECDH1ME8569_1422.
- L-Malate + Nicotinamide adenine dinucleotide phosphate => Nicotinamide adenine dinucleotide phosphate - reduced + Pyruvate + CO2 in the cytosol. Malic enzyme (NADP) (EC 1.1.1.40), encoded by ECDH1ME8569_2388.
- Diphosphate + H2O => 2 Phosphate + H+ in the cytosol. Inorganic diphosphatase (EC 3.6.1.1), encoded by ECDH1ME8569_2654 or ECDH1ME8569_4083 or ECDH1ME8569_2428.
- H2O + Inorganic triphosphate => Phosphate + Diphosphate + H+ in the cytosol. Inorganic triphosphatase (EC 3.6.1.25), encoded by ECDH1ME8569_2428 or ECDH1ME8569_2654.
- H2O + Phosphoenolpyruvate + CO2 => H+ + Phosphate + Oxaloacetate in the cytosol. Phosphoenolpyruvate carboxylase (EC 4.1.1.31), encoded by ECDH1ME8569_3824.
- Oxaloacetate + ATP => CO2 + Phosphoenolpyruvate + ADP in the cytosol. Phosphoenolpyruvate carboxykinase (EC 4.1.1.49), encoded by ECDH1ME8569_3282.

Genes: ECDH1ME8569_3871, ECDH1ME8569_3870, ECDH1ME8569_2875, ECDH1ME8569_1422, ECDH1ME8569_2388, ECDH1ME8569_2654, ECDH1ME8569_4083, ECDH1ME8569_2428, ECDH1ME8569_3824, ECDH1ME8569_3282